filtered-Reactions.tbl (DriesClose/Validation-PaRMMoSaHN): 2,4,5-trichlorophenoxyacetate degradation
Organism: an organism or community that the file does not name
3 reactions and 1 gene.

reaction | equation | compartment | EC | gene rule | PMID
3-oxoadipate:NAD+ oxidoreductase | H+ + NADH + Maleylacetate → NAD + 3-Oxoadipate | cytosol | 1.3.1.32 | BCPNCO_18690 | -
3-oxoadipate:NADP+ oxidoreductase | H+ + NADPH + Maleylacetate → NADP + 3-Oxoadipate | cytosol | 1.3.1.32 | BCPNCO_18690 | -
maleylacetate reductase | H+ + NADH + 5-Methylmaleylacetate → NAD + 2-Methyl-3-oxoadipate | cytosol | 1.3.1.32 | BCPNCO_18690 | -